One subsystem of AGORA2 Bacillus cereus W, a genome-scale metabolic model of Bacillus cereus W, version 2.01: 17 reactions and 29 genes.

1. 3-aminobutyryl-CoA ammonia-lyase, EC 4.3.1.14
   L-3-Aminobutyryl-CoA + H+ -> crotonoyl-CoA(4-) + Ammonium  (cytosol)
   Genes: WP_001982929.1

2. Lysine biosynthesis AAA pathway 2/AcetylCoA to Lysine
   N2-Acetyl-L-aminoadipyl-delta-phosphate + NADPH -> N2-Acetyl-L-aminoadipate semialdehyde + NADP+ + phosphate  (cytosol)
   Genes: WP_038357156.1 or BCW_RS10750

3. Acetyl-L,L-diaminopimelate aminotransferase, EC 2.6.1.-
   2-Oxoglutarate + N6-Acetyl-LL-2,6-diaminoheptanedioate <-> N Acetyl L 2 amino 6 oxopimelate + L-glutamate  (cytosol)
   Genes: BCW_RS20695

4. N6-(L-1,3-Dicarboxypropyl)-L-lysine:NAD+ oxidoreductase
   H2O + NAD+ + L-saccharopinate(1-) <-> L-allysine + L-glutamate + H+ + NADH  (cytosol)
   Genes: WP_000862135.1

5. N2-(D-1-carboxylethyl)-L-lysine:NADP+ oxidoreductase (L-lysine-forming)
   H2O + Lysopine + NADP+ <-> H+ + L-lysine + NADPH + Pyruvate  (cytosol)
   Genes: BCW_RS15380 or BCW_RS01035 or WP_000956260.1 or WP_038357093.1 or WP_000027272.1 or WP_001041308.1 or BCW_RS01820 or BCW_RS21060

6. Lysine 2,3-aminomutase (EC 5.4.3.2)
   L-lysine <-> (3S)-3,6-Diaminohexanoate  (cytosol)
   Genes: BCW_RS09915 or WP_000902136.1

7. lysine decarboxylase, EC 4.1.1.18
   H+ + L-lysine -> 1,5-Diaminopentane + CO2  (cytosol)
   Genes: WP_000084880.1 or BCW_RS20440 or WP_001985078.1

8. L-lysine:oxygen 6-oxidoreductase (deaminating)
   H2O + L-lysine + O2 -> L-allysine + Hydrogen peroxide + Ammonium  (cytosol)
   Genes: BCW_RS02535

9. dihydrodipicolinate synthase, EC 4.3.3.7
   L-Aspartate 4-semialdehyde + Pyruvate -> 2,3-Dihydrodipicolinate + 2 H2O + H+  (cytosol)

10. Dihydrodipicolinate reductase (NADPH), reversible, EC 1.3.1.26
   2,3-Dihydrodipicolinate + H+ + NADPH <-> NADP+ + 2,3,4,5-Tetrahydrodipicolinate  (cytosol)

11. D-2,6-Diaminohexanoic acid 5,6-aminomutase
   D-lysine <-> 2,5-Diaminohexanoate  (cytosol)
   Genes: WP_000673232.1 or WP_001224512.1

12. N-acetyl-L,L-diaminopimelate deacetylase irreversible
   H2O + N6-Acetyl-LL-2,6-diaminoheptanedioate -> LL-2,6-Diaminoheptanedioate + Acetate  (cytosol)
   Genes: BCW_RS20535

13. diaminopimelate epimerase, EC 5.1.1.7
   LL-2,6-Diaminoheptanedioate <-> meso-2,6-Diaminoheptanedioate  (cytosol)
   Genes: WP_000361275.1 or WP_000077385.1 or BCW_RS05070

14. diaminopimelate decarboxylase, EC 4.1.1.20
   meso-2,6-Diaminoheptanedioate + H+ -> CO2 + L-lysine  (cytosol)
   Genes: BCW_RS17215 or WP_001984417.1

15. D-Lysine:2-oxocarboxylate aminotransferase
   2-Oxocarboxylate + D-lysine <-> 6-amino-2-oxohexanoic acid + D-Amino acid + H+  (cytosol)
   Genes: WP_000648356.1

16. L-2-Amino-6-oxopimelate conversion to 2,3,4,5-Tetrahydrodipicolinate (spontaneous)
   L-2-Amino-6-oxopimelate -> H2O + H+ + 2,3,4,5-Tetrahydrodipicolinate  (cytosol)

17. rxn01421
   2-oxoadipate(2-) + NAD+ + Ammonium <-> 2-aminomuconate(2-) + H2O + H+ + NADH  (cytosol)
   Genes: WP_000259550.1

Subsystem: Lysine metabolism